# Degradation of aromatic compounds - Phocoenobacter atlanticus
KEGG pathway patl01220
Organism: Phocoenobacter atlanticus (Prokaryotes > Bacteria > other Gammaproteobacteria > Phocoenobacter)
Derived from the reference map by orthology, which does not show that the pathway is active here.
Class: Pathway map

Reactions:
* 2-Hydroxymuconate <=> gamma-Oxalocrotonate (R03966, EC 5.3.2.6). Catalysed by 4-oxalocrotonate tautomerase: KGI96_05545.
* 2-Hydroxy-5-methyl-cis,cis-muconate <=> 2-Oxo-5-methyl-cis-muconate (R05389, EC 5.3.2.6). Catalysed by 4-oxalocrotonate tautomerase: KGI96_05545.
* Phenol => 4-Hydroxybenzoate. 4-Hydroxybenzoate <=> Phenol + CO2 (R01238, EC 4.1.1.61). Catalysed by flavin prenyltransferase: KGI96_10950.
* epsilon-Caprolactone => 6-Hydroxyhexanoic acid. epsilon-Caprolactone + H2O <=> 6-Hydroxyhexanoic acid (R03751, EC 3.1.1.17). Catalysed by gluconolactonase: KGI96_10550.
* 4-Hydroxyphenylacetate => 3,4-Dihydroxyphenylacetate. 4-Hydroxyphenylacetate + Oxygen + NADH + H+ <=> 3,4-Dihydroxyphenylacetate + NAD+ + H2O (R02698, EC 1.14.14.9). Catalysed by flavin reductase (NADH): hpaC (KGI96_10160).
* 1-Hydroxymethylnaphthalene => 1-Naphthaldehyde. 1-Hydroxymethylnaphthalene + NAD+ <=> 1-Naphthaldehyde + NADH + H+ (R06917, EC 1.1.1.1). Catalysed by S-(hydroxymethyl)glutathione dehydrogenase / alcohol dehydrogenase: KGI96_03790.
* (2-Naphthyl)methanol => 2-Naphthaldehyde. (2-Naphthyl)methanol + NAD+ <=> 2-Naphthaldehyde + NADH + H+ (R06927, EC 1.1.1.1). Catalysed by S-(hydroxymethyl)glutathione dehydrogenase / alcohol dehydrogenase: KGI96_03790.
